One subsystem of YL27 (AGStecher/OMM12-Resource), a genome-scale metabolic model of an organism or community that the file does not name: 25 reactions and 6 genes.

1. 2-phospho-D-glycerate hydro-lyase (phosphoenolpyruvate-forming), EC 4.2.1.11
   2-Phospho-D-glycerate <-> H2O + Phosphoenolpyruvate  (cytosol)
   Genes: QQR08101_1
   KEGG R00658; MetaNetX MNXR97932

2. ATP:pyruvate 2-O-phosphotransferase, EC 2.7.1.40
   H+ + ADP + Phosphoenolpyruvate -> Pyruvate + ATP  (cytosol)
   Genes: QQR08630_1
   KEGG R00200; MetaNetX MNXR103371

3. GTP:pyruvate 2-O-phosphotransferase, EC 2.7.1.40
   H+ + Phosphoenolpyruvate + GDP -> Pyruvate + GTP  (cytosol)
   Genes: QQR08630_1
   KEGG R00430; MetaNetX MNXR100460

4. CTP:pyruvate 2-O-phosphotransferase, EC 2.7.1.40
   H+ + Phosphoenolpyruvate + CDP -> Pyruvate + CTP  (cytosol)
   Genes: QQR08630_1
   KEGG R00572; MetaNetX MNXR103373

5. UTP:pyruvate 2-O-phosphotransferase, EC 2.7.1.40
   H+ + UDP + Phosphoenolpyruvate -> Pyruvate + UTP  (cytosol)
   Genes: QQR08630_1
   KEGG R00659; MetaNetX MNXR103372

6. ITP:pyruvate 2-O-phosphotransferase, EC 2.7.1.40
   H+ + Phosphoenolpyruvate + IDP -> Pyruvate + ITP  (cytosol)
   Genes: QQR08630_1
   KEGG R00724; MetaNetX MNXR103374

7. dATP:pyruvate 2-O-phosphotransferase, EC 2.7.1.40
   H+ + Phosphoenolpyruvate + dADP -> Pyruvate + dATP  (cytosol)
   Genes: QQR08630_1
   KEGG R01138; MetaNetX MNXR97145

8. dGTP:pyruvate 2-O-phosphotransferase, EC 2.7.1.40
   H+ + Phosphoenolpyruvate + dGDP -> Pyruvate + dGTP  (cytosol)
   Genes: QQR08630_1
   KEGG R01858; MetaNetX MNXR95613

9. NTP:pyruvate O2-phosphotransferase, EC 2.7.1.40
   H+ + Phosphoenolpyruvate + NDP -> Pyruvate + NTP  (cytosol)
   Genes: QQR08630_1
   KEGG R02320; MetaNetX MNXR107441

10. 2-Phospho-D-glycerate 2,3-phosphomutase, EC 5.4.2.12
   2-Phospho-D-glycerate <-> 3-Phosphoglycerate  (cytosol)
   Genes: QQR08586_1 or QQR09927_1
   KEGG R01518; MetaNetX MNXR102547

11. 3-Phospho-D-erythronate hydro-lyase, EC 4.2.1.11
   3-Phospho-D-erythronate <-> H2O + Phosphoenol-4-deoxy-3-tetrulosonate  (cytosol)
   Genes: QQR08101_1
   KEGG R04206; MetaNetX MNXR108733

12. Ribulose Phosphate 3 Epimerase, EC 5.1.3.1
   L-ribulose-5-phosphate <-> L-Xylulose 5-phosphate  (cytosol)
   Genes: QQR09177_1

13. D-ribose-5-phosphate aldose-ketose-isomerase, EC 5.3.1.6
   ribose-5-phosphate <-> D-Ribulose5-phosphate  (cytosol)
   MetaNetX MNXR106809

14. D-Ribulose-5-phosphate 3-epimerase, EC 5.1.3.1
   D-Ribulose5-phosphate <-> D-Xylulose5-phosphate  (cytosol)
   Genes: QQR09177_1
   KEGG R01529; MetaNetX MNXR104083

15. D-Fructose 6-phosphate:D-glyceraldehyde-3-phosphate glycolaldehyde transferase, EC 2.2.1.1
   D-fructose-6-phosphate + Glyceraldehyde3-phosphate <-> D-Xylulose5-phosphate + D-Erythrose4-phosphate  (cytosol)
   Genes: QQR07930_1
   KEGG R01067; MetaNetX MNXR106812

16. Sedoheptulose-7-phosphate:D-glyceraldehyde-3-phosphate glycolaldehyde transferase, EC 2.2.1.1
   Glyceraldehyde3-phosphate + Sedoheptulose7-phosphate <-> ribose-5-phosphate + D-Xylulose5-phosphate  (cytosol)
   Genes: QQR07930_1
   MetaNetX MNXR107105

17. sedoheptulose-7-phosphate:D-glyceraldehyde-3-phosphate glycolaldehydetransferase, EC 2.2.1.1
   ribose-5-phosphate + Aminofructose 6-phosphate <-> Sedoheptulose7-phosphate + Iminoerythrose 4-phosphate  (cytosol)
   Genes: QQR07930_1
   MetaNetX MNXR110376

18. sedoheptulose-7-phosphate:D-glyceraldehyde-3-phosphate glyceronetransferase, EC 2.2.1.2
   Glyceraldehyde3-phosphate + Sedoheptulose7-phosphate <-> D-fructose-6-phosphate + D-Erythrose4-phosphate  (cytosol)
   KEGG R08575; MetaNetX MNXR112107

19. beta-D-Fructose 6-phosphate:D-glyceraldehyde-3-phosphate glycolaldehyde transferase, EC 2.2.1.1
   Glyceraldehyde3-phosphate + 6-O-phosphonato-beta-D-fructofuranose <-> D-Xylulose5-phosphate + D-Erythrose4-phosphate  (cytosol)
   Genes: QQR07930_1

20. D-xylulose-5-phosphate:thiamin diphosphate glycolaldehydetransferase, EC 2.2.1.3
   TPP + D-Xylulose5-phosphate <-> Glyceraldehyde3-phosphate + 2-(1,2-Dihydroxyethyl)-TPP  (cytosol)
   Genes: QQR07930_1
   KEGG R06861; MetaNetX MNXR110598

21. Sedoheptulose-7-phosphate:D-glyceraldehyde-3-phosphate glycolaldehyde transferase, EC 2.2.1.1
   Glyceraldehyde3-phosphate + Sedoheptulose7-phosphate <-> D-Xylulose5-phosphate + alpha-D-Ribose 5-phosphate  (cytosol)
   Genes: QQR07930_1

22. D-ribose-5-phosphate aldose-ketose-isomerase, EC 5.3.1.6
   alpha-D-Ribose 5-phosphate <-> D-Ribulose5-phosphate  (cytosol)

23. sedoheptulose-7-phosphate:D-glyceraldehyde-3-phosphate glycolaldehydetransferase, EC 2.2.1.1
   Aminofructose 6-phosphate + alpha-D-Ribose 5-phosphate <-> Sedoheptulose7-phosphate + Iminoerythrose 4-phosphate  (cytosol)
   Genes: QQR07930_1

24. D-Sedoheptulose-7-phosphate:thiamin diphosphate glycolaldehydetransferase, EC 2.2.1.1
   TPP + Sedoheptulose7-phosphate <-> ribose-5-phosphate + 2-(1,2-Dihydroxyethyl)-TPP  (cytosol)
   Genes: QQR07930_1
   MetaNetX MNXR110600

25. D-Sedoheptulose-7-phosphate:thiamin diphosphate glycolaldehydetransferase, EC 2.2.1.1
   TPP + Sedoheptulose7-phosphate <-> 2-(1,2-Dihydroxyethyl)-TPP + alpha-D-Ribose 5-phosphate  (cytosol)
   Genes: QQR07930_1

Subsystem: Rubisco shunt